One subsystem of faecalibacterium_taiwanense (brovolia/bacmodel), a genome-scale metabolic model of Faecalibacterium taiwanense: 17 reactions and 3 genes.

reaction | equation | compartment | EC | gene rule | PMID
ATP:2'-deoxy-5-hydroxymethylcytidine-5'-diphosphate phosphotransferase | ATP + 2'-Deoxy-5-hydroxymethylcytidine-5'-diphosphate ⇌ ADP + 2'-Deoxy-5-hydroxymethylcytidine-5'-triphosphate | cytosol | 2.7.4.6 | scaffold5_size311984_64 | -
ATP:UDP phosphotransferase | ATP + UDP ⇌ ADP + UTP | cytosol | 2.7.4.6 | scaffold5_size311984_64 | -
UTP:ammonia ligase(ADP-forming) | ATP + NH3 + UTP → Phosphate + 2 H+ + ADP + CTP | cytosol | 6.3.4.2 | scaffold3_size318724_299 | -
ATP:CDP phosphotransferase | ATP + CDP ⇌ ADP + CTP | cytosol | 2.7.4.6 | scaffold5_size311984_64 | -
UTP:L-glutamine amido-ligase (ADP-forming) | H2O + ATP + L-Glutamine + UTP → Phosphate + 2 H+ + ADP + L-Glutamate + CTP | cytosol | 6.3.4.2 | scaffold3_size318724_299 | -
ATP:UMP phosphotransferase | H+ + ATP + UMP ⇌ ADP + UDP | cytosol | 2.7.4.22, 2.7.4.14 | scaffold7_size177181_49 | -
ATP:GDP phosphotransferase | ATP + GDP ⇌ ADP + GTP | cytosol | 2.7.4.6 | scaffold5_size311984_64 | -
ATP:nucleoside-diphosphate phosphotransferase | ATP + NDP ⇌ ADP + NTP | cytosol | 2.7.4.6 | scaffold5_size311984_64 | -
ATP:CMP phosphotransferase | H+ + ATP + CMP → ADP + CDP | cytosol | 2.7.4.22, 2.7.4.14 | scaffold7_size177181_49 | -
ATP:IDP phosphotransferase | ATP + IDP ⇌ ADP + ITP | cytosol | 2.7.4.6 | scaffold5_size311984_64 | -
ATP:dADP phosphotransferase | ATP + dADP ⇌ ADP + dATP | cytosol | 2.7.4.6 | scaffold5_size311984_64 | -
ATP:dCMP phosphotransferase | H+ + ATP + dCMP ⇌ ADP + dCDP | cytosol | 2.7.4.22, 2.7.4.14 | scaffold7_size177181_49 | -
ATP:dCDP phosphotransferase | ATP + dCDP ⇌ ADP + dCTP | cytosol | 2.7.4.6 | scaffold5_size311984_64 | -
ATP:dGDP phosphotransferase | ATP + dGDP ⇌ ADP + dGTP | cytosol | 2.7.4.6 | scaffold5_size311984_64 | -
ATP:dTDP phosphotransferase | ATP + dTDP ⇌ ADP + TTP | cytosol | 2.7.4.6 | scaffold5_size311984_64 | -
ATP:dUDP phosphotransferase | ATP + dUDP ⇌ ADP + dUTP | cytosol | 2.7.4.6 | scaffold5_size311984_64 | -
ATP:dIDP phosphotransferase | ATP + dIDP ⇌ ADP + dITP | cytosol | 2.7.4.6 | scaffold5_size311984_64 | -

Genes: scaffold5_size311984_64, scaffold7_size177181_49, scaffold3_size318724_299

Subsystem: UTP and CTP de novo biosynthesis